GCF_020709315.1 (pascalaldo/bigg_models_data): genome-scale metabolic model of an organism or community that the file does not name
File GCF_020709315.1.xml in the GitHub repository pascalaldo/bigg_models_data.

The model has 1373 reactions, 861 metabolites and 898 genes. Metabolites by compartment: cytosol 597, extracellular space 180, periplasm 84.
The model file names no subsystems; reactions are grouped by the subsystem or pathway that their identifiers have in BiGG, VMH, KEGG or MetaCyc, so a group may be only a fragment of its pathway.

Subsystems (reactions, genes):
- Reactions with no subsystem: 190, 8
- Transport: 124, 171
- Nucleotide Salvage Pathway: 90, 83
- Cofactor and Prosthetic Group Biosynthesis: 85, 77
- Alternate Carbon Metabolism: 80, 112
- Transport, Inner Membrane: 55, 61
- Nucleotide Metabolism: 43, 14
- Inorganic Ion Transport and Metabolism: 29, 20
- Transport, extracellular: 27, 51
- Amino Acid Metabolism: 27, 6
- Glycolysis / Gluconeogenesis: 25, 39
- Arginine and proline metabolism: 23, 21
- Transport, Outer Membrane Porin: 23, 2
- Purine and Pyrimidine Biosynthesis: 22, 31
- Methionine Metabolism: 20, 25
- Tyrosine, Tryptophan, and Phenylalanine Metabolism: 19, 23
- Pyrimidine metabolism: 19, 7
- Cell Envelope Biosynthesis: 18, 22
- Valine, leucine, and isoleucine metabolism: 17, 15
- Murein Recycling: 15, 11
- Pentose phosphate pathway: 14, 36
- Pyruvate metabolism: 13, 26
- Threonine and Lysine Metabolism: 13, 20
- Butanoate metabolism: 12, 9
- Transport, Outer Membrane: 12, 0
- ATP-driven transport: 12, 20
- Cofactor and Prosthetic Group Metabolism: 12, 16
- Glycerophospholipid metabolism: 11, 9
- Murein Biosynthesis: 11, 6
- Glycine and Serine Metabolism: 10, 17
- Histidine metabolism: 10, 13
- Secondary transporters: 10, 7
- Carbohydrate Metabolism: 9, 9
- Starch and sucrose metabolism: 9, 11
- Membrane Lipid Metabolism: 9, 11
- Alanine and Aspartate Metabolism: 9, 16
- Carbohydrates and related molecules: 9, 7
- Fructose and mannose metabolism: 8, 12
- Purine metabolism: 8, 4
- Lipids: 7, 5
- Citric Acid Cycle: 7, 6
- Transport, ABC system: 7, 2
- Oxidative Phosphorylation: 7, 16
- Metabolite Repair: 7, 1
- Nucleotides and nucleic acids: 6, 3
- PEP-dependent transporter: 6, 23
- Amino acids and related molecules: 6, 6
- Folate Metabolism: 6, 5
- Glutamate metabolism: 6, 12
- Central Metabolism: 5, 4
- Cysteine Metabolism: 5, 13
- Alternate Carbon and Nitrogen source, Dipeptide Metabolism: 5, 1
- Transport of unknown mechanism: 5, 0
- Exchange and demand reactions: 4, 0
- Fatty Acid Degradation: 4, 1
- Lysine biosynthesis: 4, 3
- Glycine, serine and threonine metabolism: 4, 2
- Phenylalanine, tyrosine and tryptophan biosynthesis: 4, 4
- Galactose metabolism: 4, 4
- Riboflavin metabolism: 3, 5
- Nucleotides: 3, 2
- Stickland Reaction: 3, 3
- Glycerolipid metabolism: 3, 3
- Nitrogen metabolism: 3, 3
- Nicotinate and nicotinamide metabolism: 3, 2
- Cell Envelope Biosynthesis, Cellulose Metabolism: 3, 0
- NAD Metabolism: 3, 5
- Valine, leucine and isoleucine degradation: 3, 3
- Lipid Metabolism: 3, 3
- Anaplerotic Reactions: 3, 3
- Cell Wall/Membrane/Envelope Metabolism: 3, 3
- Phosphonate and phosphate metabolism: 3, 4
- Fatty Acid Metabolism: 2, 1
- Energy Production and Conversion: 2, 2
- PHAs Metabolism: 2, 0
- aminophosphonate metabolism: 2, 1
- Vitamin B12 and protoheme metabolism: 2, 1
- beta-Alanine metabolism: 2, 1
- Aromatic Compound degradation: 2, 0
- Folate biosynthesis: 2, 0
- Oxidoreduction of electron transfer metabolites: 2, 3
- Alternate Carbon source: 2, 4
- Glyoxylate Metabolism: 2, 3
- Glyoxylate and dicarboxylate metabolism: 2, 2
- Amino acid metabolism: Valine, Leucine and Isoleucine biosynthesis: 2, 1
- Mannitol Metabolism: 2, 1
- Alanine, aspartate and glutamate metabolism: 2, 1
- Biomass and maintenance functions: 2, 1
- Thiamine metabolism: 2, 1
- Aminosugar metabolism: 2, 1
- Alternate Carbon: 1, 1
- Pantothenate and CoA biosynthesis: 1, 0
- Urea cycle and metabolism of amino groups: 1, 0
- Aromatic Acid Breakdown: 1, 1
- Alternate Carbon, Butanediol Metabolism: 1, 2
- Coenzymes and prosthetic groups: 1, 1
- Purine metabolism (De novo): 1, 1
- IMP Biosynthesis: 1, 1
- Cofactor and Prosthetic Group Biosynthesis, Pantothenate and CoA Biosynthesis: 1, 1
- ROS Detoxification: 1, 1
- Alternate Carbon and Nitrogen source, Amines and Polyamines Metabolism: 1, 1
- Energy Metabolism: 1, 1
- Transport, solvent extrusion: 1, 1
- Phosphate and sulfur: 1, 0
- Iron uptake and metabolism: 1, 0
- Membrane bioenergetics: 1, 1
- Cholesterol metabolism: 1, 1
- Putative Transporters: 1, 1
- Glutathione metabolism: 1, 1
- Hydrogen production: 1, 0
- Nitrite metabolism: 1, 1
- Citrate cycle (TCA cycle): 1, 1
- Polyprenyl Metabolism: 1, 0
- Terpenoid backbone biosynthesis: 1, 1
- Methylglyoxal Metabolism: 1, 0
- Inositol phosphate metabolism: 1, 0
- Sulfur metabolism: 1, 0
- Cofactor biosynthesis: Folate biosynthesis: 1, 1
- Other: 1, 0
- TCA cycle: 1, 2
- Vitamins and Cofactor Biosynthesis: 1, 1
- CoA Biosynthesis: 1, 1
- Translation: 1, 1
- Raffinose Metabolism: 1, 1
- Tryptophan metabolism: 1, 1
- Amino sugar and nucleotide sugar metabolism: 1, 1
- Channel-type facilitator: 1, 3

Biomass reaction Biomass reaction: 0.000223 10-Formyltetrahydrofolate + 0.513689 L-Alanine + 0.000223 S-Adenosyl-L-methionine + 0.295792 L-Arginine + 0.241055 L-Asparagine + 0.241055 L-Aspartate + 54.1248 ATP + 0.005205 Calcium + 0.005205 Chloride + 0.000576 Coenzyme A + 0.0001 Co2+ + 0.133508 CTP + 0.000709 Copper + 0.09158 L-Cysteine + 0.026166 DATP + 0.027017 DCTP + 0.027017 DGTP + 0.026166 DTTP + 0.000223 Flavin adenine dinucleotide oxidized + 0.006715 Fe2+ + 0.007808 Iron (Fe3+) + 0.26316 L-Glutamine + 0.26316 L-Glutamate + 0.612638 Glycine + 0.215096 GTP + 48.6015 H2O + 0.094738 L-Histidine + 0.290529 L-Isoleucine + 0.195193 Potassium + 0.450531 L-Leucine + 0.343161 L-Lysine + 0.153686 L-Methionine + 0.008675 Magnesium + 0.000223 5,10-Methylenetetrahydrofolate + 0.000691 Manganese + 0.0001 Menaquinol 8 + 0.001831 Nicotinamide adenine dinucleotide + 0.000447 Nicotinamide adenine dinucleotide phosphate + 0.185265 L-Phenylalanine + 0.221055 L-Proline + 0.000223 Pyridoxal 5'-phosphate + 0.000223 Riboflavin C17H20N4O6 + 0.215792 L-Serine + 0.004338 Sulfate + 0.000223 5,6,7,8-Tetrahydrofolate + 0.000223 Thiamine diphosphate + 0.253687 L-Threonine + 0.056843 L-Tryptophan + 0.137896 L-Tyrosine + 0.1 Undecaprenyl-diphospho-N-acetylmuramoyl-(N-acetylglucosamine)-L-ala-D-glu-meso-2,6-diaminopimeloyl-D-ala-D-ala + 0.144104 UTP + 0.423162 L-Valine + 0.000341 Zinc => 53.95 ADP + 53.95 H+ + 53.9457 Phosphate + 0.773903 Diphosphate